AUG25_reduced_model_CF_WT_P4_Bio142 (LewisLabUCSD/iCHO3K): TRANSPORT, EXTRACELLULAR (part 3 of 5)
Organism: an organism or community that the file does not name
775 reactions and 172 genes.

- l-methionine [cytosol] + sodium [extracellular space] + l-glutamine [extracellular space] → l-glutamine [cytosol] + sodium [cytosol] + l-methionine [extracellular space]. Y+LAT2 Utilized transport, encoded by Slc7a6 and Slc3a2.
- l-glutamine [cytosol] + sodium [extracellular space] + l-methionine [extracellular space] → l-methionine [cytosol] + sodium [cytosol] + l-glutamine [extracellular space]. Y+LAT2 Utilized transport, encoded by Slc7a6 and Slc3a2.
- l-tryptophan [cytosol] + sodium [extracellular space] + l-glutamine [extracellular space] → l-glutamine [cytosol] + sodium [cytosol] + l-tryptophan [extracellular space]. Y+LAT2 Utilized transport, encoded by Slc7a6 and Slc3a2.
- l-glutamine [cytosol] + sodium [extracellular space] + l-tryptophan [extracellular space] → l-tryptophan [cytosol] + sodium [cytosol] + l-glutamine [extracellular space]. Y+LAT2 Utilized transport, encoded by Slc7a6 and Slc3a2.
- l-phenylalanine [cytosol] + sodium [extracellular space] + l-glutamine [extracellular space] → l-glutamine [cytosol] + sodium [cytosol] + l-phenylalanine [extracellular space]. Y+LAT2 Utilized transport, encoded by Slc7a6 and Slc3a2.
- l-glutamine [cytosol] + sodium [extracellular space] + l-phenylalanine [extracellular space] → l-phenylalanine [cytosol] + sodium [cytosol] + l-glutamine [extracellular space]. Y+LAT2 Utilized transport, encoded by Slc7a6 and Slc3a2.
- l-tyrosine [cytosol] + sodium [extracellular space] + l-glutamine [extracellular space] → l-glutamine [cytosol] + sodium [cytosol] + l-tyrosine [extracellular space]. Y+LAT2 Utilized transport, encoded by Slc7a6 and Slc3a2.
- l-glutamine [cytosol] + sodium [extracellular space] + l-tyrosine [extracellular space] → l-tyrosine [cytosol] + sodium [cytosol] + l-glutamine [extracellular space]. Y+LAT2 Utilized transport, encoded by Slc7a6 and Slc3a2.
- l-leucine [cytosol] + sodium [extracellular space] + l-glutamine [extracellular space] → l-glutamine [cytosol] + l-leucine [extracellular space] + sodium [cytosol]. Y+LAT2 Utilized transport, encoded by Slc7a6 and Slc3a2.
- l-glutamine [cytosol] + l-leucine [extracellular space] + sodium [extracellular space] → l-leucine [cytosol] + sodium [cytosol] + l-glutamine [extracellular space]. Y+LAT2 Utilized transport, encoded by Slc7a6 and Slc3a2.
- l-proline [cytosol] + sodium [extracellular space] + l-glutamine [extracellular space] → l-glutamine [cytosol] + sodium [cytosol] + l-proline [extracellular space]. Y+LAT2 Utilized transport, encoded by Slc7a6 and Slc3a2.
- l-glutamine [cytosol] + sodium [extracellular space] + l-proline [extracellular space] → l-proline [cytosol] + sodium [cytosol] + l-glutamine [extracellular space]. Y+LAT2 Utilized transport, encoded by Slc7a6 and Slc3a2.
- l-valine [cytosol] + sodium [extracellular space] + l-glutamine [extracellular space] → l-glutamine [cytosol] + sodium [cytosol] + l-valine [extracellular space]. Y+LAT2 Utilized transport, encoded by Slc7a6 and Slc3a2.
- l-glutamine [cytosol] + sodium [extracellular space] + l-valine [extracellular space] → l-valine [cytosol] + sodium [cytosol] + l-glutamine [extracellular space]. Y+LAT2 Utilized transport, encoded by Slc7a6 and Slc3a2.
- l-homoserine [cytosol] + sodium [extracellular space] + l-glutamine [extracellular space] → l-glutamine [cytosol] + sodium [cytosol] + l-homoserine [extracellular space]. Y+LAT2 Utilized transport, encoded by Slc7a6 and Slc3a2.
- l-glutamine [cytosol] + sodium [extracellular space] + l-homoserine [extracellular space] → l-homoserine [cytosol] + sodium [cytosol] + l-glutamine [extracellular space]. Y+LAT2 Utilized transport, encoded by Slc7a6 and Slc3a2.
- l-isoleucine [cytosol] + sodium [extracellular space] + l-glutamine [extracellular space] → l-glutamine [cytosol] + sodium [cytosol] + l-isoleucine [extracellular space]. Y+LAT2 Utilized transport, encoded by Slc7a6 and Slc3a2.
- l-glutamine [cytosol] + sodium [extracellular space] + l-isoleucine [extracellular space] → l-isoleucine [cytosol] + sodium [cytosol] + l-glutamine [extracellular space]. Y+LAT2 Utilized transport, encoded by Slc7a6 and Slc3a2.
- l-lysinium(1+) [cytosol] + sodium [extracellular space] + l-glutamine [extracellular space] → l-glutamine [cytosol] + sodium [cytosol] + l-lysinium(1+) [extracellular space]. Y+LAT2 Utilized transport, encoded by Slc7a6 and Slc3a2.
- l-glutamine [cytosol] + l-lysinium(1+) [extracellular space] → l-lysinium(1+) [cytosol] + l-glutamine [extracellular space]. Amino Acid-Polyamine-Organocation (APC) TCDB:2.A.3.8.15, encoded by (Slc7a6 or Slc7a9) and Slc3a2.
- ornithine [cytosol] + sodium [extracellular space] + l-glutamine [extracellular space] → l-glutamine [cytosol] + ornithine [extracellular space] + sodium [cytosol]. Y+LAT2 Utilized transport, encoded by Slc7a6 and Slc3a2.
- l-glutamine [cytosol] + ornithine [extracellular space] → ornithine [cytosol] + l-glutamine [extracellular space]. Amino Acid-Polyamine-Organocation (APC) TCDB:2.A.3.8.15, encoded by (Slc7a6 or Slc7a9) and Slc3a2.
- l-histidine [cytosol] + sodium [extracellular space] + l-glutamine [extracellular space] → l-glutamine [cytosol] + sodium [cytosol] + l-histidine [extracellular space]. Y+LAT2 Utilized transport, encoded by Slc7a6 and Slc3a2.
- l-glutamine [cytosol] + l-histidine [extracellular space] → l-histidine [cytosol] + l-glutamine [extracellular space]. Amino Acid-Polyamine-Organocation (APC) TCDB:2.A.3.8.15, encoded by (Slc7a6 or Slc7a9) and Slc3a2.
- l-histidine [cytosol] + glycine [extracellular space] + sodium [extracellular space] → glycine [cytosol] + sodium [cytosol] + l-histidine [extracellular space]. Y+LAT2 Utilized transport, encoded by Slc7a6 and Slc3a2.
- glycine [cytosol] + sodium [extracellular space] + l-serine [extracellular space] → l-serine [cytosol] + glycine [extracellular space] + sodium [cytosol]. Y+LAT2 Utilized transport, encoded by Slc7a6 and Slc3a2.
- l-serine [cytosol] + glycine [extracellular space] + sodium [extracellular space] → glycine [cytosol] + sodium [cytosol] + l-serine [extracellular space]. Y+LAT2 Utilized transport, encoded by Slc7a6 and Slc3a2.
- glycine [cytosol] + sodium [extracellular space] + l-methionine [extracellular space] → l-methionine [cytosol] + glycine [extracellular space] + sodium [cytosol]. Y+LAT2 Utilized transport, encoded by Slc7a6 and Slc3a2.
- l-methionine [cytosol] + glycine [extracellular space] + sodium [extracellular space] → glycine [cytosol] + sodium [cytosol] + l-methionine [extracellular space]. Y+LAT2 Utilized transport, encoded by Slc7a6 and Slc3a2.
- glycine [cytosol] + sodium [extracellular space] + l-tryptophan [extracellular space] → l-tryptophan [cytosol] + glycine [extracellular space] + sodium [cytosol]. Y+LAT2 Utilized transport, encoded by Slc7a6 and Slc3a2.
- l-tryptophan [cytosol] + glycine [extracellular space] + sodium [extracellular space] → glycine [cytosol] + sodium [cytosol] + l-tryptophan [extracellular space]. Y+LAT2 Utilized transport, encoded by Slc7a6 and Slc3a2.
- glycine [cytosol] + sodium [extracellular space] + l-phenylalanine [extracellular space] → l-phenylalanine [cytosol] + glycine [extracellular space] + sodium [cytosol]. Y+LAT2 Utilized transport, encoded by Slc7a6 and Slc3a2.
- l-phenylalanine [cytosol] + glycine [extracellular space] + sodium [extracellular space] → glycine [cytosol] + sodium [cytosol] + l-phenylalanine [extracellular space]. Y+LAT2 Utilized transport, encoded by Slc7a6 and Slc3a2.
- glycine [cytosol] + sodium [extracellular space] + l-tyrosine [extracellular space] → l-tyrosine [cytosol] + glycine [extracellular space] + sodium [cytosol]. Y+LAT2 Utilized transport, encoded by Slc7a6 and Slc3a2.
- l-tyrosine [cytosol] + glycine [extracellular space] + sodium [extracellular space] → glycine [cytosol] + sodium [cytosol] + l-tyrosine [extracellular space]. Y+LAT2 Utilized transport, encoded by Slc7a6 and Slc3a2.
- glycine [cytosol] + l-leucine [extracellular space] + sodium [extracellular space] → l-leucine [cytosol] + glycine [extracellular space] + sodium [cytosol]. Y+LAT2 Utilized transport, encoded by Slc7a6 and Slc3a2.
- l-leucine [cytosol] + glycine [extracellular space] + sodium [extracellular space] → glycine [cytosol] + l-leucine [extracellular space] + sodium [cytosol]. Y+LAT2 Utilized transport, encoded by Slc7a6 and Slc3a2.
- glycine [cytosol] + sodium [extracellular space] + l-proline [extracellular space] → l-proline [cytosol] + glycine [extracellular space] + sodium [cytosol]. Y+LAT2 Utilized transport, encoded by Slc7a6 and Slc3a2.
- l-proline [cytosol] + glycine [extracellular space] + sodium [extracellular space] → glycine [cytosol] + sodium [cytosol] + l-proline [extracellular space]. Y+LAT2 Utilized transport, encoded by Slc7a6 and Slc3a2.
- glycine [cytosol] + sodium [extracellular space] + l-valine [extracellular space] → l-valine [cytosol] + glycine [extracellular space] + sodium [cytosol]. Y+LAT2 Utilized transport, encoded by Slc7a6 and Slc3a2.
- l-valine [cytosol] + glycine [extracellular space] + sodium [extracellular space] → glycine [cytosol] + sodium [cytosol] + l-valine [extracellular space]. Y+LAT2 Utilized transport, encoded by Slc7a6 and Slc3a2.
- glycine [cytosol] + sodium [extracellular space] + l-threonine [extracellular space] → l-threonine [cytosol] + glycine [extracellular space] + sodium [cytosol]. Y+LAT2 Utilized transport, encoded by Slc7a6 and Slc3a2.
- l-threonine [cytosol] + glycine [extracellular space] + sodium [extracellular space] → glycine [cytosol] + sodium [cytosol] + l-threonine [extracellular space]. Y+LAT2 Utilized transport, encoded by Slc7a6 and Slc3a2.
- glycine [cytosol] + sodium [extracellular space] + l-homoserine [extracellular space] → l-homoserine [cytosol] + glycine [extracellular space] + sodium [cytosol]. Y+LAT2 Utilized transport, encoded by Slc7a6 and Slc3a2.
- l-homoserine [cytosol] + glycine [extracellular space] + sodium [extracellular space] → glycine [cytosol] + sodium [cytosol] + l-homoserine [extracellular space]. Y+LAT2 Utilized transport, encoded by Slc7a6 and Slc3a2.
- glycine [cytosol] + sodium [extracellular space] + l-isoleucine [extracellular space] → l-isoleucine [cytosol] + glycine [extracellular space] + sodium [cytosol]. Y+LAT2 Utilized transport, encoded by Slc7a6 and Slc3a2.
- l-isoleucine [cytosol] + glycine [extracellular space] + sodium [extracellular space] → glycine [cytosol] + sodium [cytosol] + l-isoleucine [extracellular space]. Y+LAT2 Utilized transport, encoded by Slc7a6 and Slc3a2.
- glycine [cytosol] + l-lysinium(1+) [extracellular space] → l-lysinium(1+) [cytosol] + glycine [extracellular space]. Amino Acid-Polyamine-Organocation (APC) TCDB:2.A.3.8.15, encoded by Slc7a6 and Slc3a2.
- l-lysinium(1+) [cytosol] + glycine [extracellular space] + sodium [extracellular space] → glycine [cytosol] + sodium [cytosol] + l-lysinium(1+) [extracellular space]. Y+LAT2 Utilized transport, encoded by Slc7a6 and Slc3a2.
- ornithine [extracellular space] + glycine [cytosol] → ornithine [cytosol] + glycine [extracellular space]. Amino Acid-Polyamine-Organocation (APC) TCDB:2.A.3.8.15, encoded by (Slc7a6 or Slc7a9) and Slc3a2.
- ornithine [cytosol] + glycine [extracellular space] + sodium [extracellular space] → ornithine [extracellular space] + glycine [cytosol] + sodium [cytosol]. Y+LAT2 Utilized transport, encoded by Slc7a6 and Slc3a2.
- ornithine [cytosol] + l-lysinium(1+) [extracellular space] ⇌ ornithine [extracellular space] + l-lysinium(1+) [cytosol]. Y+LAT2 Utilized transport, encoded by Slc7a6 and Slc3a2.
- l-lysinium(1+) [cytosol] + sodium [extracellular space] + l-methionine [extracellular space] → l-methionine [cytosol] + sodium [cytosol] + l-lysinium(1+) [extracellular space]. Y+LAT2 Utilized transport, encoded by Slc7a6 and Slc3a2.
- l-serine [cytosol] + l-lysinium(1+) [extracellular space] → l-lysinium(1+) [cytosol] + l-serine [extracellular space]. Amino Acid-Polyamine-Organocation (APC) TCDB:2.A.3.8.15, encoded by (Slc7a6 or Slc7a9) and Slc3a2.
- l-lysinium(1+) [cytosol] + sodium [extracellular space] + l-tryptophan [extracellular space] → l-tryptophan [cytosol] + sodium [cytosol] + l-lysinium(1+) [extracellular space]. Y+LAT2 Utilized transport, encoded by Slc7a6 and Slc3a2.
- l-methionine [cytosol] + l-lysinium(1+) [extracellular space] → l-lysinium(1+) [cytosol] + l-methionine [extracellular space]. Amino Acid-Polyamine-Organocation (APC) TCDB:2.A.3.8.15, encoded by (Slc7a6 or Slc7a9) and Slc3a2.
- l-lysinium(1+) [cytosol] + sodium [extracellular space] + l-phenylalanine [extracellular space] → l-phenylalanine [cytosol] + sodium [cytosol] + l-lysinium(1+) [extracellular space]. Y+LAT2 Utilized transport, encoded by Slc7a6 and Slc3a2.
- l-tryptophan [cytosol] + l-lysinium(1+) [extracellular space] → l-lysinium(1+) [cytosol] + l-tryptophan [extracellular space]. Amino Acid-Polyamine-Organocation (APC) TCDB:2.A.3.8.15, encoded by (Slc7a6 or Slc7a9) and Slc3a2.
- l-lysinium(1+) [cytosol] + sodium [extracellular space] + l-tyrosine [extracellular space] → l-tyrosine [cytosol] + sodium [cytosol] + l-lysinium(1+) [extracellular space]. Y+LAT2 Utilized transport, encoded by Slc7a6 and Slc3a2.
- l-phenylalanine [cytosol] + l-lysinium(1+) [extracellular space] → l-lysinium(1+) [cytosol] + l-phenylalanine [extracellular space]. Amino Acid-Polyamine-Organocation (APC) TCDB:2.A.3.8.15, encoded by (Slc7a6 or Slc7a9) and Slc3a2.
- l-lysinium(1+) [cytosol] + sodium [extracellular space] + l-proline [extracellular space] → l-proline [cytosol] + sodium [cytosol] + l-lysinium(1+) [extracellular space]. Y+LAT2 Utilized transport, encoded by Slc7a6 and Slc3a2.
- l-tyrosine [cytosol] + l-lysinium(1+) [extracellular space] → l-lysinium(1+) [cytosol] + l-tyrosine [extracellular space]. Amino Acid-Polyamine-Organocation (APC) TCDB:2.A.3.8.15, encoded by (Slc7a6 or Slc7a9) and Slc3a2.
- l-lysinium(1+) [cytosol] + sodium [extracellular space] + l-valine [extracellular space] → l-valine [cytosol] + sodium [cytosol] + l-lysinium(1+) [extracellular space]. Y+LAT2 Utilized transport, encoded by Slc7a6 and Slc3a2.
- l-leucine [cytosol] + l-lysinium(1+) [extracellular space] → l-lysinium(1+) [cytosol] + l-leucine [extracellular space]. Amino Acid-Polyamine-Organocation (APC) TCDB:2.A.3.8.15, encoded by (Slc7a6 or Slc7a9) and Slc3a2.
- l-leucine [cytosol] + l-isoleucine [extracellular space] ⇌ l-isoleucine [cytosol] + l-leucine [extracellular space]. transport of L-Isoleucine by LAT1 in association with 4F2hc, across the apical surface of the memebranes and Amino Acid-Polyamine-Organocation (APC) TCDB:2.A.3.8.1, encoded by Slc7a5 and Slc3a2.
- l-isoleucine [cytosol] + l-serine [extracellular space] ⇌ l-serine [cytosol] + l-isoleucine [extracellular space]. Amino Acid-Polyamine-Organocation (APC) TCDB:2.A.3.8.1, encoded by Slc7a5.
- l-isoleucine [cytosol] + l-methionine [extracellular space] ⇌ l-methionine [cytosol] + l-isoleucine [extracellular space]. Amino Acid-Polyamine-Organocation (APC) TCDB:2.A.3.8.1, encoded by Slc7a5.
- l-isoleucine [cytosol] + l-tryptophan [extracellular space] ⇌ l-tryptophan [cytosol] + l-isoleucine [extracellular space]. Amino Acid-Polyamine-Organocation (APC) TCDB:2.A.3.8.1, encoded by Slc7a5.
- l-isoleucine [cytosol] + l-tyrosine [extracellular space] ⇌ l-tyrosine [cytosol] + l-isoleucine [extracellular space]. Amino Acid-Polyamine-Organocation (APC) TCDB:2.A.3.8.1, encoded by Slc7a5.
- l-isoleucine [cytosol] + l-proline [extracellular space] ⇌ l-proline [cytosol] + l-isoleucine [extracellular space]. Amino Acid-Polyamine-Organocation (APC) TCDB:2.A.3.8.1, encoded by Slc7a5 and Slc3a2.
- l-isoleucine [cytosol] + l-valine [extracellular space] ⇌ l-valine [cytosol] + l-isoleucine [extracellular space]. Amino Acid-Polyamine-Organocation (APC) TCDB:2.A.3.8.1, encoded by Slc7a5 and Slc3a2.
- l-isoleucine [cytosol] + l-threonine [extracellular space] ⇌ l-threonine [cytosol] + l-isoleucine [extracellular space]. Amino Acid-Polyamine-Organocation (APC) TCDB:2.A.3.8.1, encoded by Slc7a5 and Slc3a2.
- l-isoleucine [cytosol] + l-homoserine [extracellular space] ⇌ l-homoserine [cytosol] + l-isoleucine [extracellular space]. Amino Acid-Polyamine-Organocation (APC) TCDB:2.A.3.8.1, encoded by Slc7a5 and Slc3a2.
- l-homoserine [cytosol] + l-serine [extracellular space] ⇌ l-serine [cytosol] + l-homoserine [extracellular space]. Amino Acid-Polyamine-Organocation (APC) TCDB:2.A.3.8.1, encoded by Slc7a5.
- l-homoserine [cytosol] + l-methionine [extracellular space] ⇌ l-methionine [cytosol] + l-homoserine [extracellular space]. Amino Acid-Polyamine-Organocation (APC) TCDB:2.A.3.8.1, encoded by Slc7a5.
- l-homoserine [cytosol] + l-tryptophan [extracellular space] ⇌ l-tryptophan [cytosol] + l-homoserine [extracellular space]. Amino Acid-Polyamine-Organocation (APC) TCDB:2.A.3.8.1, encoded by Slc7a5.
- l-homoserine [cytosol] + l-phenylalanine [extracellular space] ⇌ l-phenylalanine [cytosol] + l-homoserine [extracellular space]. Amino Acid-Polyamine-Organocation (APC) TCDB:2.A.3.8.1, encoded by Slc7a5.
- l-homoserine [cytosol] + l-tyrosine [extracellular space] ⇌ l-tyrosine [cytosol] + l-homoserine [extracellular space]. Amino Acid-Polyamine-Organocation (APC) TCDB:2.A.3.8.1, encoded by Slc7a5.
- l-homoserine [cytosol] + l-leucine [extracellular space] ⇌ l-leucine [cytosol] + l-homoserine [extracellular space]. Amino Acid-Polyamine-Organocation (APC) TCDB:2.A.3.8.1, encoded by Slc7a5 and Slc3a2.
- l-homoserine [cytosol] + l-proline [extracellular space] ⇌ l-proline [cytosol] + l-homoserine [extracellular space]. Amino Acid-Polyamine-Organocation (APC) TCDB:2.A.3.8.1, encoded by Slc7a5 and Slc3a2.
- l-homoserine [cytosol] + l-valine [extracellular space] ⇌ l-valine [cytosol] + l-homoserine [extracellular space]. Amino Acid-Polyamine-Organocation (APC) TCDB:2.A.3.8.1, encoded by Slc7a5 and Slc3a2.
- l-homoserine [cytosol] + l-threonine [extracellular space] ⇌ l-threonine [cytosol] + l-homoserine [extracellular space]. Amino Acid-Polyamine-Organocation (APC) TCDB:2.A.3.8.1, encoded by Slc7a5 and Slc3a2.
- l-serine [cytosol] + sodium [extracellular space] + l-homoserine [extracellular space] → l-homoserine [cytosol] + sodium [cytosol] + l-serine [extracellular space]. Y+LAT2 Utilized transport, encoded by Slc7a6 and Slc3a2.
- l-homoserine [cytosol] + sodium [extracellular space] + l-serine [extracellular space] → l-serine [cytosol] + sodium [cytosol] + l-homoserine [extracellular space]. Y+LAT2 Utilized transport, encoded by Slc7a6 and Slc3a2.
- l-methionine [cytosol] + sodium [extracellular space] + l-homoserine [extracellular space] → l-homoserine [cytosol] + sodium [cytosol] + l-methionine [extracellular space]. Y+LAT2 Utilized transport, encoded by Slc7a6 and Slc3a2.
- l-homoserine [cytosol] + sodium [extracellular space] + l-methionine [extracellular space] → l-methionine [cytosol] + sodium [cytosol] + l-homoserine [extracellular space]. Y+LAT2 Utilized transport, encoded by Slc7a6 and Slc3a2.
- l-tryptophan [cytosol] + sodium [extracellular space] + l-homoserine [extracellular space] → l-homoserine [cytosol] + sodium [cytosol] + l-tryptophan [extracellular space]. Y+LAT2 Utilized transport, encoded by Slc7a6 and Slc3a2.
- l-homoserine [cytosol] + sodium [extracellular space] + l-tryptophan [extracellular space] → l-tryptophan [cytosol] + sodium [cytosol] + l-homoserine [extracellular space]. Y+LAT2 Utilized transport, encoded by Slc7a6 and Slc3a2.
- l-phenylalanine [cytosol] + sodium [extracellular space] + l-homoserine [extracellular space] → l-homoserine [cytosol] + sodium [cytosol] + l-phenylalanine [extracellular space]. Y+LAT2 Utilized transport, encoded by Slc7a6 and Slc3a2.
- l-homoserine [cytosol] + sodium [extracellular space] + l-phenylalanine [extracellular space] → l-phenylalanine [cytosol] + sodium [cytosol] + l-homoserine [extracellular space]. Y+LAT2 Utilized transport, encoded by Slc7a6 and Slc3a2.
- l-tyrosine [cytosol] + sodium [extracellular space] + l-homoserine [extracellular space] → l-homoserine [cytosol] + sodium [cytosol] + l-tyrosine [extracellular space]. Y+LAT2 Utilized transport, encoded by Slc7a6 and Slc3a2.
- l-homoserine [cytosol] + sodium [extracellular space] + l-tyrosine [extracellular space] → l-tyrosine [cytosol] + sodium [cytosol] + l-homoserine [extracellular space]. Y+LAT2 Utilized transport, encoded by Slc7a6 and Slc3a2.
- l-leucine [cytosol] + sodium [extracellular space] + l-homoserine [extracellular space] → l-homoserine [cytosol] + l-leucine [extracellular space] + sodium [cytosol]. Y+LAT2 Utilized transport, encoded by Slc7a6 and Slc3a2.
- l-homoserine [cytosol] + l-leucine [extracellular space] + sodium [extracellular space] → l-leucine [cytosol] + sodium [cytosol] + l-homoserine [extracellular space]. Y+LAT2 Utilized transport, encoded by Slc7a6 and Slc3a2.
- l-proline [cytosol] + sodium [extracellular space] + l-homoserine [extracellular space] → l-homoserine [cytosol] + sodium [cytosol] + l-proline [extracellular space]. Y+LAT2 Utilized transport, encoded by Slc7a6 and Slc3a2.
- l-homoserine [cytosol] + sodium [extracellular space] + l-proline [extracellular space] → l-proline [cytosol] + sodium [cytosol] + l-homoserine [extracellular space]. Y+LAT2 Utilized transport, encoded by Slc7a6 and Slc3a2.
- l-valine [cytosol] + sodium [extracellular space] + l-homoserine [extracellular space] → l-homoserine [cytosol] + sodium [cytosol] + l-valine [extracellular space]. Y+LAT2 Utilized transport, encoded by Slc7a6 and Slc3a2.
- l-homoserine [cytosol] + sodium [extracellular space] + l-valine [extracellular space] → l-valine [cytosol] + sodium [cytosol] + l-homoserine [extracellular space]. Y+LAT2 Utilized transport, encoded by Slc7a6 and Slc3a2.
- l-threonine [cytosol] + sodium [extracellular space] + l-homoserine [extracellular space] → l-homoserine [cytosol] + sodium [cytosol] + l-threonine [extracellular space]. Y+LAT2 Utilized transport, encoded by Slc7a6 and Slc3a2.
- l-homoserine [cytosol] + sodium [extracellular space] + l-threonine [extracellular space] → l-threonine [cytosol] + sodium [cytosol] + l-homoserine [extracellular space]. Y+LAT2 Utilized transport, encoded by Slc7a6 and Slc3a2.
- l-isoleucine [cytosol] + sodium [extracellular space] + l-homoserine [extracellular space] → l-homoserine [cytosol] + sodium [cytosol] + l-isoleucine [extracellular space]. Y+LAT2 Utilized transport, encoded by Slc7a6 and Slc3a2.
- l-homoserine [cytosol] + sodium [extracellular space] + l-isoleucine [extracellular space] → l-isoleucine [cytosol] + sodium [cytosol] + l-homoserine [extracellular space]. Y+LAT2 Utilized transport, encoded by Slc7a6 and Slc3a2.
- l-lysinium(1+) [cytosol] + sodium [extracellular space] + l-homoserine [extracellular space] → l-homoserine [cytosol] + sodium [cytosol] + l-lysinium(1+) [extracellular space]. Y+LAT2 Utilized transport, encoded by Slc7a6 and Slc3a2.
- l-homoserine [cytosol] + l-lysinium(1+) [extracellular space] → l-lysinium(1+) [cytosol] + l-homoserine [extracellular space]. Amino Acid-Polyamine-Organocation (APC) TCDB:2.A.3.8.15, encoded by (Slc7a6 or Slc7a9) and Slc3a2.
- ornithine [cytosol] + sodium [extracellular space] + l-homoserine [extracellular space] → ornithine [extracellular space] + l-homoserine [cytosol] + sodium [cytosol]. Y+LAT2 Utilized transport, encoded by Slc7a6 and Slc3a2.
- l-homoserine [cytosol] + l-argininium(1+) [extracellular space] → l-argininium(1+) [cytosol] + l-homoserine [extracellular space]. Amino Acid-Polyamine-Organocation (APC) TCDB:2.A.3.8.15, encoded by (Slc7a6 or Slc7a9) and Slc3a2.
- l-histidine [cytosol] + sodium [extracellular space] + l-homoserine [extracellular space] → l-homoserine [cytosol] + sodium [cytosol] + l-histidine [extracellular space]. Y+LAT2 Utilized transport, encoded by Slc7a6 and Slc3a2.
- l-serine [cytosol] + l-histidine [extracellular space] → l-histidine [cytosol] + l-serine [extracellular space]. Amino Acid-Polyamine-Organocation (APC) TCDB:2.A.3.8.15, encoded by (Slc7a6 or Slc7a9) and Slc3a2.
- l-histidine [cytosol] + sodium [extracellular space] + l-serine [extracellular space] → l-serine [cytosol] + sodium [cytosol] + l-histidine [extracellular space]. Y+LAT2 Utilized transport, encoded by Slc7a6 and Slc3a2.
- l-methionine [cytosol] + l-histidine [extracellular space] → l-histidine [cytosol] + l-methionine [extracellular space]. Amino Acid-Polyamine-Organocation (APC) TCDB:2.A.3.8.15, encoded by (Slc7a6 or Slc7a9) and Slc3a2.
- l-histidine [cytosol] + sodium [extracellular space] + l-methionine [extracellular space] → l-methionine [cytosol] + sodium [cytosol] + l-histidine [extracellular space]. Y+LAT2 Utilized transport, encoded by Slc7a6 and Slc3a2.
- l-tryptophan [cytosol] + l-histidine [extracellular space] → l-histidine [cytosol] + l-tryptophan [extracellular space]. Amino Acid-Polyamine-Organocation (APC) TCDB:2.A.3.8.15, encoded by (Slc7a6 or Slc7a9) and Slc3a2.
- l-histidine [cytosol] + sodium [extracellular space] + l-tryptophan [extracellular space] → l-tryptophan [cytosol] + sodium [cytosol] + l-histidine [extracellular space]. Y+LAT2 Utilized transport, encoded by Slc7a6 and Slc3a2.
- l-tyrosine [cytosol] + l-histidine [extracellular space] → l-histidine [cytosol] + l-tyrosine [extracellular space]. Amino Acid-Polyamine-Organocation (APC) TCDB:2.A.3.8.15, encoded by (Slc7a6 or Slc7a9) and Slc3a2.
- l-histidine [cytosol] + sodium [extracellular space] + l-phenylalanine [extracellular space] → l-phenylalanine [cytosol] + sodium [cytosol] + l-histidine [extracellular space]. Y+LAT2 Utilized transport, encoded by Slc7a6 and Slc3a2.
- l-leucine [cytosol] + l-histidine [extracellular space] → l-histidine [cytosol] + l-leucine [extracellular space]. Amino Acid-Polyamine-Organocation (APC) TCDB:2.A.3.8.15, encoded by (Slc7a6 or Slc7a9) and Slc3a2.
- l-histidine [cytosol] + sodium [extracellular space] + l-tyrosine [extracellular space] → l-tyrosine [cytosol] + sodium [cytosol] + l-histidine [extracellular space]. Y+LAT2 Utilized transport, encoded by Slc7a6 and Slc3a2.
- l-proline [cytosol] + l-histidine [extracellular space] → l-histidine [cytosol] + l-proline [extracellular space]. Amino Acid-Polyamine-Organocation (APC) TCDB:2.A.3.8.15, encoded by (Slc7a6 or Slc7a9) and Slc3a2.
- l-histidine [cytosol] + l-leucine [extracellular space] + sodium [extracellular space] → l-leucine [cytosol] + sodium [cytosol] + l-histidine [extracellular space]. Y+LAT2 Utilized transport, encoded by Slc7a6 and Slc3a2.
- l-valine [cytosol] + l-histidine [extracellular space] → l-histidine [cytosol] + l-valine [extracellular space]. Amino Acid-Polyamine-Organocation (APC) TCDB:2.A.3.8.15, encoded by (Slc7a6 or Slc7a9) and Slc3a2.
- l-histidine [cytosol] + sodium [extracellular space] + l-proline [extracellular space] → l-proline [cytosol] + sodium [cytosol] + l-histidine [extracellular space]. Y+LAT2 Utilized transport, encoded by Slc7a6 and Slc3a2.
- l-threonine [cytosol] + l-histidine [extracellular space] → l-histidine [cytosol] + l-threonine [extracellular space]. Amino Acid-Polyamine-Organocation (APC) TCDB:2.A.3.8.15, encoded by (Slc7a6 or Slc7a9) and Slc3a2.
- l-histidine [cytosol] + sodium [extracellular space] + l-valine [extracellular space] → l-valine [cytosol] + sodium [cytosol] + l-histidine [extracellular space]. Y+LAT2 Utilized transport, encoded by Slc7a6 and Slc3a2.
- l-homoserine [cytosol] + l-histidine [extracellular space] → l-histidine [cytosol] + l-homoserine [extracellular space]. Amino Acid-Polyamine-Organocation (APC) TCDB:2.A.3.8.15, encoded by (Slc7a6 or Slc7a9) and Slc3a2.
- l-histidine [cytosol] + sodium [extracellular space] + l-threonine [extracellular space] → l-threonine [cytosol] + sodium [cytosol] + l-histidine [extracellular space]. Y+LAT2 Utilized transport, encoded by Slc7a6 and Slc3a2.
- l-isoleucine [cytosol] + l-histidine [extracellular space] → l-histidine [cytosol] + l-isoleucine [extracellular space]. Amino Acid-Polyamine-Organocation (APC) TCDB:2.A.3.8.15, encoded by (Slc7a6 or Slc7a9) and Slc3a2.
- l-histidine [cytosol] + sodium [extracellular space] + l-isoleucine [extracellular space] → l-isoleucine [cytosol] + sodium [cytosol] + l-histidine [extracellular space]. Y+LAT2 Utilized transport, encoded by Slc7a6 and Slc3a2.
- l-isoleucine [cytosol] + sodium [extracellular space] + l-serine [extracellular space] → l-serine [cytosol] + sodium [cytosol] + l-isoleucine [extracellular space]. Y+LAT2 Utilized transport, encoded by Slc7a6 and Slc3a2.
- l-serine [cytosol] + sodium [extracellular space] + l-isoleucine [extracellular space] → l-isoleucine [cytosol] + sodium [cytosol] + l-serine [extracellular space]. Y+LAT2 Utilized transport, encoded by Slc7a6 and Slc3a2.
- l-isoleucine [cytosol] + sodium [extracellular space] + l-methionine [extracellular space] → l-methionine [cytosol] + sodium [cytosol] + l-isoleucine [extracellular space]. Y+LAT2 Utilized transport, encoded by Slc7a6 and Slc3a2.
- l-methionine [cytosol] + sodium [extracellular space] + l-isoleucine [extracellular space] → l-isoleucine [cytosol] + sodium [cytosol] + l-methionine [extracellular space]. Y+LAT2 Utilized transport, encoded by Slc7a6 and Slc3a2.
- l-isoleucine [cytosol] + sodium [extracellular space] + l-tryptophan [extracellular space] → l-tryptophan [cytosol] + sodium [cytosol] + l-isoleucine [extracellular space]. Y+LAT2 Utilized transport, encoded by Slc7a6 and Slc3a2.
- l-tryptophan [cytosol] + sodium [extracellular space] + l-isoleucine [extracellular space] → l-isoleucine [cytosol] + sodium [cytosol] + l-tryptophan [extracellular space]. Y+LAT2 Utilized transport, encoded by Slc7a6 and Slc3a2.
- l-isoleucine [cytosol] + sodium [extracellular space] + l-phenylalanine [extracellular space] → l-phenylalanine [cytosol] + sodium [cytosol] + l-isoleucine [extracellular space]. Y+LAT2 Utilized transport, encoded by Slc7a6 and Slc3a2.
- l-phenylalanine [cytosol] + sodium [extracellular space] + l-isoleucine [extracellular space] → l-isoleucine [cytosol] + sodium [cytosol] + l-phenylalanine [extracellular space]. Y+LAT2 Utilized transport, encoded by Slc7a6 and Slc3a2.
- l-isoleucine [cytosol] + sodium [extracellular space] + l-tyrosine [extracellular space] → l-tyrosine [cytosol] + sodium [cytosol] + l-isoleucine [extracellular space]. Y+LAT2 Utilized transport, encoded by Slc7a6 and Slc3a2.
- l-tyrosine [cytosol] + sodium [extracellular space] + l-isoleucine [extracellular space] → l-isoleucine [cytosol] + sodium [cytosol] + l-tyrosine [extracellular space]. Y+LAT2 Utilized transport, encoded by Slc7a6 and Slc3a2.
- l-isoleucine [cytosol] + l-leucine [extracellular space] + sodium [extracellular space] → l-leucine [cytosol] + sodium [cytosol] + l-isoleucine [extracellular space]. Y+LAT2 Utilized transport, encoded by Slc7a6 and Slc3a2.
- l-leucine [cytosol] + sodium [extracellular space] + l-isoleucine [extracellular space] → l-isoleucine [cytosol] + l-leucine [extracellular space] + sodium [cytosol]. Y+LAT2 Utilized transport, encoded by Slc7a6 and Slc3a2.
- l-isoleucine [cytosol] + sodium [extracellular space] + l-proline [extracellular space] → l-proline [cytosol] + sodium [cytosol] + l-isoleucine [extracellular space]. Y+LAT2 Utilized transport, encoded by Slc7a6 and Slc3a2.
- l-proline [cytosol] + sodium [extracellular space] + l-isoleucine [extracellular space] → l-isoleucine [cytosol] + sodium [cytosol] + l-proline [extracellular space]. Y+LAT2 Utilized transport, encoded by Slc7a6 and Slc3a2.
- l-isoleucine [cytosol] + sodium [extracellular space] + l-valine [extracellular space] → l-valine [cytosol] + sodium [cytosol] + l-isoleucine [extracellular space]. Y+LAT2 Utilized transport, encoded by Slc7a6 and Slc3a2.
- l-valine [cytosol] + sodium [extracellular space] + l-isoleucine [extracellular space] → l-isoleucine [cytosol] + sodium [cytosol] + l-valine [extracellular space]. Y+LAT2 Utilized transport, encoded by Slc7a6 and Slc3a2.
- l-isoleucine [cytosol] + sodium [extracellular space] + l-threonine [extracellular space] → l-threonine [cytosol] + sodium [cytosol] + l-isoleucine [extracellular space]. Y+LAT2 Utilized transport, encoded by Slc7a6 and Slc3a2.
- l-threonine [cytosol] + sodium [extracellular space] + l-isoleucine [extracellular space] → l-isoleucine [cytosol] + sodium [cytosol] + l-threonine [extracellular space]. Y+LAT2 Utilized transport, encoded by Slc7a6 and Slc3a2.
- l-isoleucine [cytosol] + l-lysinium(1+) [extracellular space] → l-lysinium(1+) [cytosol] + l-isoleucine [extracellular space]. Amino Acid-Polyamine-Organocation (APC) TCDB:2.A.3.8.15, encoded by (Slc7a6 or Slc7a9) and Slc3a2.
- l-lysinium(1+) [cytosol] + sodium [extracellular space] + l-isoleucine [extracellular space] → l-isoleucine [cytosol] + sodium [cytosol] + l-lysinium(1+) [extracellular space]. Y+LAT2 Utilized transport, encoded by Slc7a6 and Slc3a2.
- l-isoleucine [cytosol] + l-argininium(1+) [extracellular space] → l-argininium(1+) [cytosol] + l-isoleucine [extracellular space]. Amino Acid-Polyamine-Organocation (APC) TCDB:2.A.3.8.15, encoded by (Slc7a6 or Slc7a9) and Slc3a2.
- ornithine [cytosol] + sodium [extracellular space] + l-isoleucine [extracellular space] → ornithine [extracellular space] + l-isoleucine [cytosol] + sodium [cytosol]. Y+LAT2 Utilized transport, encoded by Slc7a6 and Slc3a2.
- ornithine [extracellular space] + l-isoleucine [cytosol] → ornithine [cytosol] + l-isoleucine [extracellular space]. Amino Acid-Polyamine-Organocation (APC) TCDB:2.A.3.8.15, encoded by (Slc7a6 or Slc7a9) and Slc3a2.